# Starch and sucrose metabolism - Nocardioides sp. JQ2195
KEGG pathway noca00500
Organism: Nocardioides sp. JQ2195 (Prokaryotes > Bacteria > Actinomycetota > Nocardioides)
The steps and any description are KEGG's general ones. This genome's genes are matched to them by orthology.
Only part of this genome's gene assignments is listed here.
Class: Metabolism > Carbohydrate metabolism

Trehalose biosynthesis, D-glucose-1P => trehalose (module M00565, partly present):
Step 1: D-Glucose 1-phosphate => ADP-glucose. Reaction R00948.
Step 2: ADP-glucose => Amylose. Reaction R02421.
Step 3: Amylose <=> Starch (R02110, EC 2.4.1.18). Catalysed by 1,4-alpha-glucan branching enzyme: glgB (ncot_12870).
Step 4: Starch => Maltodextrin. Starch + n H2O <=> (n+1) Maltodextrin (R11261, EC 3.2.1.68). Catalysed by isoamylase: glgX (ncot_11630), glgX (ncot_12840).
Step 5: Maltodextrin <=> 1-alpha-D-[(1->4)-alpha-D-Glucosyl](n-1)-alpha-D-glucopyranoside (R01824, EC 5.4.99.15). Catalysed by (1->4)-alpha-D-glucan 1-alpha-D-glucosylmutase: treY (ncot_11635).
Step 6: 1-alpha-D-[(1->4)-alpha-D-Glucosyl](n-1)-alpha-D-glucopyranoside => alpha,alpha-Trehalose. 1-alpha-D-[(1->4)-alpha-D-Glucosyl](n-1)-alpha-D-glucopyranoside + H2O <=> alpha,alpha-Trehalose + Maltodextrin (R11256, EC 3.2.1.141). Catalysed by maltooligosyltrehalose trehalohydrolase: treZ (ncot_11640).

Further reactions:
- D-Glucose 1-phosphate => UDP-glucose. UTP + D-Glucose 1-phosphate <=> Diphosphate + UDP-glucose (R00289, EC 2.7.7.9). Catalysed by UTP--glucose-1-phosphate uridylyltransferase: ncot_16510.
- Starch => D-Glucose 1-phosphate. Starch + Orthophosphate <=> Amylose + D-Glucose 1-phosphate (R02111, EC 2.4.1.1). Catalysed by glycogen phosphorylase: ncot_12850.
- D-Glucose 6-phosphate <=> D-Fructose 6-phosphate (R00771, EC 5.3.1.9). Catalysed by glucose-6-phosphate isomerase: ncot_09405.
- alpha,alpha'-Trehalose 6-phosphate => alpha,alpha-Trehalose. alpha,alpha'-Trehalose 6-phosphate + H2O <=> alpha,alpha-Trehalose + Orthophosphate (R02778, EC 3.1.3.12). Catalysed by trehalose 6-phosphate phosphatase: otsB (ncot_03160).
- alpha-Maltose 1-phosphate => Amylose. alpha-Maltose 1-phosphate + Amylose(n) <=> Orthophosphate + Amylose(n+2) (R09994, EC 2.4.99.16). Catalysed by starch synthase (maltosyl-transferring): ncot_12855.
- Cellobiose => D-Glucose. Cellobiose + H2O <=> 2 D-Glucose (R00306, EC 3.2.1.21). Catalysed by beta-glucosidase: ncot_18475.
- Cellulose => Cellodextrin. Cellulose + H2O <=> Cellulose + Cellodextrin (R11307, EC 3.2.1.4). Catalysed by endoglucanase: ncot_18155.
- Cellodextrin => Cellobiose + D-Glucose. Cellodextrin + (n-2) H2O <=> (n-2) D-Glucose + Cellobiose (R02887, EC 3.2.1.21). Catalysed by beta-glucosidase: ncot_18475.
- Cellodextrin <=> Cellobiose (R11308, EC 3.2.1.4). Catalysed by endoglucanase: ncot_18155.
- Starch <=> Dextrin + Maltose (R02112, EC 3.2.1.1). Catalysed by maltose alpha-D-glucosyltransferase / alpha-amylase: treS (ncot_12860).
- Maltose <=> alpha,alpha-Trehalose (R01557, EC 5.4.99.16). Catalysed by maltose alpha-D-glucosyltransferase / alpha-amylase: treS.
- Maltose => alpha-Maltose 1-phosphate. ATP + Maltose <=> ADP + alpha-Maltose 1-phosphate (R09945, EC 2.7.1.175). Catalysed by maltokinase: ncot_12865.
- Maltodextrin => Maltose. Maltodextrin + H2O <=> Maltose (R11262, EC 3.2.1.1). Catalysed by maltose alpha-D-glucosyltransferase / alpha-amylase: treS.
- D-Fructose => D-Fructose 6-phosphate. ATP + D-Fructose <=> ADP + D-Fructose 6-phosphate (R00760, EC 2.7.1.4). Catalysed by fructokinase: ncot_03625.
- beta-D-Glucoside => D-Glucose. beta-D-Glucoside + H2O <=> D-Glucose + ROH (R03527, EC 3.2.1.21). Catalysed by beta-glucosidase: ncot_18475.
